Phospholipid Biosynthesis CL(10:0/15:0/10:0/15:0) (SMP0001764, PW001749)

Organism: Escherichia coli
Category: Metabolite Pathway / Metabolic

Description
Phospholipids are membrane components in E. coli. The major phospholipids of E. coli are phosphatidylethanolamine, phosphatidylglycerol, and cardiolipin. All phospholipids contain sn-glycerol-3-phosphate esterified with fatty acids at the sn-1 and sn-2 positions. The reaction starts from a glycerone phosphate (dihydroxyacetone phosphate) produced in glycolysis. The glycerone phosphate is transformed into an sn-glycerol 3-phosphate (glycerol 3 phosphate) by NADPH-driven glycerol-3-phosphate dehydrogenase. sn-Glycerol 3-phosphate is transformed to a 1-acyl-sn-glycerol 3-phosphate (lysophosphatidic acid). This can be achieved by an sn-glycerol-3-phosphate acyltransferase that interacts either with a long-chain acyl-CoA or with an acyl-[acp]. The 1-acyl-sn-glycerol 3-phosphate is transformed into a 1,2-diacyl-sn-glycerol 3-phosphate (phosphatidic acid) through a 1-acylglycerol-3-phosphate O-acyltransferase. This compound is then converted into a CPD-diacylglycerol through a CTP phosphatidate cytididyltransferase. CPD-diacylglycerol can be transformed either into an L-1-phosphatidylserine or an L-1-phosphatidylglycerol-phosphate through a phosphatidylserine synthase or a phosphatidylglycerophosphate synthase, respectively. The L-1-phosphatidylserine transforms into L-1-phosphatidylethanolamine through a phosphatidylserine decarboxylase. On the other hand, L-1-phosphatidylglycerol-phosphate gets transformed into an L-1-phosphatidyl-glycerol through a phosphatidylglycerophosphatase. These 2 products combine to produce a cardiolipin and an ethanolamine. The L-1 phosphatidyl-glycerol can also interact with cardiolipin synthase resulting in a glycerol and a cardiolipin.

Proteins
1-acyl-sn-glycerol-3-phosphate acyltransferase (plsC, P26647); Glycerol-3-phosphate dehydrogenase [NAD(P)+] (gpsA, P0A6S7); CDP-diacylglycerol--serine O-phosphatidyltransferase (pssA, P23830); Acyl carrier protein (acpP, P0A6A8); Glycerol-3-phosphate acyltransferase (plsB, P0A7A7); Phosphatidate cytidylyltransferase (cdsA, P0ABG1); Phosphatidylserine decarboxylase proenzyme (psd, P0A8K1)

Metabolites
CDP-DG(10:0/15:0); Carbon dioxide; Coenzyme A; Cytidine monophosphate; Cytidine triphosphate; DG(10:0/15:0/0:0); DG(19:1(9Z)/18:1(9Z)/0:0); Dihydroxyacetone phosphate; Glycerol 3-phosphate; Hydrogen Ion; L-Serine; LPA(18:1(9Z)/0:0); NADP; NADPH; Octadecenoyl-CoA (N-C18:1CoA); PE(10:0(3-OH)/15:0); PS(10:0(3-OH)/15:0); Pyrophosphate; Stearoyl-CoA

Steps
1. Dihydroxyacetone phosphate + Hydrogen Ion + NADPH => NADP + Glycerol 3-phosphate; catalysed by glycerol-3-phosphate dehydrogenase (aerobic) (gpsA); EC 1.1.1.94
2. Acyl carrier protein (acpP) + Glycerol 3-phosphate => Acyl carrier protein (acpP) + LPA(18:1(9Z)/0:0); catalysed by Glycerol-3-phosphate acyltransferase (plsB)
3. LPA(18:1(9Z)/0:0) + Stearoyl-CoA => Coenzyme A + DG(19:1(9Z)/18:1(9Z)/0:0); catalysed by 1-acyl-sn-glycerol-3-phosphate acyltransferase (plsC)
4. Acyl carrier protein (acpP) + LPA(18:1(9Z)/0:0) => Acyl carrier protein (acpP) + DG(19:1(9Z)/18:1(9Z)/0:0); catalysed by 1-acyl-sn-glycerol-3-phosphate acyltransferase (plsC)
5. Octadecenoyl-CoA (N-C18:1CoA) + Glycerol 3-phosphate => Coenzyme A + LPA(18:1(9Z)/0:0); catalysed by Glycerol-3-phosphate acyltransferase (plsB)
6. Cytidine triphosphate + DG(10:0/15:0/0:0) + Hydrogen Ion => CDP-DG(10:0/15:0) + Pyrophosphate; catalysed by Phosphatidate cytidylyltransferase (cdsA)
7. CDP-DG(10:0/15:0) + L-Serine => Cytidine monophosphate + PS(10:0(3-OH)/15:0) + Hydrogen Ion; catalysed by CDP-diacylglycerol--serine O-phosphatidyltransferase (pssA)
8. PS(10:0(3-OH)/15:0) + Hydrogen Ion => PE(10:0(3-OH)/15:0) + Carbon dioxide; catalysed by Phosphatidylserine decarboxylase proenzyme (psd)

Linked pathways
glycolysis and pyruvate dehydrogenase (SMP00807)

References
PMID 26443744, PMID 8041620, PMID 9278503, PMID 16738553, PMID 10074094, PMID 6251087, PMID 6997313, PMID 1557036, PMID 2995358, PMID 2002065, PMID 9205837, PMID 3042771, PMID 7610040, PMID 3003065, PMID 8195097, PMID 9097040, PMID 2846511, PMID 8940025